One subsystem of 390333.13 (Tjmoutinho/Lactobacillus), a genome-scale metabolic model of Lactobacillus delbrueckii subsp. bulgaricus ATCC 11842 = JCM 1002: 9 reactions and 7 genes.
The model file names no subsystems; reactions are grouped by the subsystem or pathway that their identifiers have in BiGG, VMH, KEGG or MetaCyc, so a group may be only a fragment of its pathway.

1. 2-(Nomega-L-arginino)succinate arginine-lyase (fumarate-forming), EC 4.3.2.1
   L-Argininosuccinate <=> L-Arginine + Fumarate  (cytosol)
   Genes: 390333_._13_._peg_._1878

2. L-Aspartate ammonia-lyase, EC 3.5.1.38, 4.3.1.1
   L-Aspartate <=> NH3 + Fumarate  (cytosol)
   Genes: 390333_._13_._peg_._1067

3. N-Acetyl-L-aspartate amidohydrolase, EC 3.5.1.15
   H2O + N-Acetyl-L-aspartate <=> Acetate + L-Aspartate  (cytosol)
   Genes: 390333_._13_._peg_._465

4. L-aspartate:L-glutamine amido-ligase (AMP-forming), EC 6.3.5.4
   H2O + ATP + L-Aspartate + L-Glutamine => PPi + AMP + L-Glutamate + 2 H+ + L-Asparagine  (cytosol)
   Genes: 390333_._13_._peg_._1673

5. L-Glutamate:ammonia ligase (ADP-forming), EC 6.3.1.2
   ATP + NH3 + L-Glutamate => ADP + Phosphate + L-Glutamine + H+  (cytosol)
   Genes: 390333_._13_._peg_._691

6. L-glutamate:NAD+ oxidoreductase (transaminating), EC 1.4.1.14
   NAD + 2 L-Glutamate => NADH + 2-Oxoglutarate + L-Glutamine + H+  (cytosol)

7. L-Aspartate:2-oxoglutarate aminotransferase, EC 2.6.1.1
   L-Glutamate + Oxaloacetate => 2-Oxoglutarate + L-Aspartate  (cytosol)

8. L-Aspartate:ammonia ligase (AMP-forming), EC 6.3.1.1, 6.3.5.4
   ATP + NH3 + L-Aspartate => PPi + AMP + 2 H+ + L-Asparagine  (cytosol)
   Genes: 390333_._13_._peg_._1844

9. Carbon-dioxide:ammonia ligase (ADP-forming,carbamate-phosphorylating), EC 6.3.4.16, 6.3.4.16-
   H2O + 2 ATP + CO2 + NH3 <=> 2 ADP + Phosphate + 3 H+ + Carbamoylphosphate  (cytosol)
   Genes: 390333_._13_._peg_._434

Subsystem: Alanine, aspartate and glutamate metabolism